Cholesterol metabolism in Arthrobacter castelli DSM 16402
Subsystem of AGORA 1.03 Arthrobacter castelli DSM 16402, a genome-scale metabolic model of Arthrobacter castelli DSM 16402. It holds 4 reactions and 5 genes.

1. Dimethylallyltranstransferase (DMATT), EC 2.5.1.1
   Dimethylallyl diphosphate + Isopentenyl diphosphate => Geranyl diphosphate + Diphosphate  (cytosol)
   Genes: (g.207043.CDS.274 or g.207043.CDS.2589) and g.207043.CDS.2589 and (g.207043.CDS.2589 or g.207043.CDS.2938) and g.207043.CDS.2589

2. Geranyltranstransferase (GRTT), EC 2.5.1.10
   Geranyl diphosphate + Isopentenyl diphosphate => Farnesyl diphosphate + Diphosphate  (cytosol)
   Genes: ((g.207043.CDS.2589 or g.207043.CDS.274) and g.207043.CDS.2589 and g.207043.CDS.2589 and (g.207043.CDS.2589 or g.207043.CDS.2938)) or g.207043.CDS.2589

3. Farnesyltranstransferase (FRTT), EC 2.5.1.29
   Farnesyl diphosphate + Isopentenyl diphosphate => 2-trans,6-trans,10-trans-geranylgeranyl diphosphate(3-) + Diphosphate  (cytosol)
   Genes: g.207043.CDS.2589 or (g.207043.CDS.2938 or g.207043.CDS.2589) or g.207043.CDS.2644

4. (S)-2,3-epoxysqualene synthase (SSQEPXS)
   lanosterol => (S)-2,3-epoxysqualene  (cytosol)
   Genes: g.207043.CDS.2030

Genes: g.207043.CDS.274, g.207043.CDS.2589, g.207043.CDS.2938, g.207043.CDS.2644, g.207043.CDS.2030